Organism: Saccharomyces cerevisiae
Category: Metabolite Pathway / Metabolic

Description
Lysolipids such as lysophosphatidylethanolamine, lysophosphatidylcholine, lysophosphatidylserine and lysophosphatidylinositol get transported into the cell through a phospholipid ATPase. Once in the cytosol they are incorporated into the ER membrane through a Ale1p transport membrane where phosphatidylcholine is generated.

Reactions
1. Lyso-PI(0:0/20:4(5Z,8Z,11Z,14Z)) + Adenosine triphosphate + Water => Adenosine diphosphate + Phosphate + Lyso-PI(0:0/20:4(5Z,8Z,11Z,14Z)); catalysed by Phospholipid-transporting ATPase (DNF2, LEM3, DNF1); in Cell Membrane
2. Lyso-PI(0:0/20:4(5Z,8Z,11Z,14Z)) => PI(14:0/14:0); catalysed by Ale1p acyltransferase; in Endoplasmic Reticulum Membrane
3. Lyso-PS(0:0/20:4(5Z,8Z,11Z,14Z)) + Adenosine triphosphate + Water => Adenosine diphosphate + Phosphate + Lyso-PS(0:0/20:4(5Z,8Z,11Z,14Z)); catalysed by Phospholipid-transporting ATPase (DNF2, LEM3, DNF1); in Cell Membrane
4. Lyso-PS(0:0/20:4(5Z,8Z,11Z,14Z)) => PS(20:4(5Z,8Z,11Z,14Z)/20:4(5Z,8Z,11Z,14Z)); catalysed by Ale1p acyltransferase; in Endoplasmic Reticulum Membrane
5. Lyso-PI(20:4(5Z,8Z,11Z,14Z)/0:0) + Adenosine triphosphate + Water => Adenosine diphosphate + Phosphate + Lyso-PI(20:4(5Z,8Z,11Z,14Z)/0:0); catalysed by Phospholipid-transporting ATPase (DNF2, LEM3, DNF1); in Cell Membrane
6. Lyso-PI(20:4(5Z,8Z,11Z,14Z)/0:0) => PI(14:0/14:0); catalysed by Ale1p acyltransferase; in Endoplasmic Reticulum Membrane
7. Lyso-PS(20:4(5Z,8Z,11Z,14Z)/0:0) + Adenosine triphosphate + Water => Adenosine diphosphate + Phosphate + Lyso-PS(20:4(5Z,8Z,11Z,14Z)/0:0); catalysed by Phospholipid-transporting ATPase (DNF2, LEM3, DNF1); in Cell Membrane
8. 2 Lyso-PS(20:4(5Z,8Z,11Z,14Z)/0:0) => PS(20:4(5Z,8Z,11Z,14Z)/20:4(5Z,8Z,11Z,14Z)); catalysed by Ale1p acyltransferase; in Endoplasmic Reticulum
9. LysoPC(20:4(5Z,8Z,11Z,14Z)) + Adenosine triphosphate + Water => Adenosine diphosphate + Phosphate + LysoPC(20:4(5Z,8Z,11Z,14Z)); catalysed by Phospholipid-transporting ATPase (DNF2, LEM3, DNF1); in Cell Membrane
10. LysoPC(20:4(5Z,8Z,11Z,14Z)) => PC(20:4(5Z,8Z,11Z,14Z)/20:4(5Z,8Z,11Z,14Z)); catalysed by Ale1p acyltransferase
11. LysoPC(20:4(5Z,8Z,11Z,14Z)) + Water => a carboxylate + Glycerophosphocholine; catalysed by Lysophospholipase NTE1 (NTE1); EC 3.1.1.5
12. Water + Glycerophosphocholine => Hydrogen Ion + Choline + Glycerol 3-phosphate; catalysed by Glycerophosphodiester phosphodiesterase GDE1 (GDE1); EC 3.1.4.46
13. Choline + Adenosine triphosphate => Adenosine diphosphate + Hydrogen Ion + Phosphorylcholine; catalysed by Choline kinase (CKI1); EC 2.7.1.32
14. Cytidine triphosphate + Hydrogen Ion + Phosphorylcholine => CDP-Choline + Pyrophosphate; catalysed by Choline-phosphate cytidylyltransferase (PCT1); EC 2.7.7.15
15. CDP-Choline + DG(20:4(5Z,8Z,11Z,14Z)/20:4(5Z,8Z,11Z,14Z)/0:0) => Cytidine monophosphate + Hydrogen Ion + PC(20:4(5Z,8Z,11Z,14Z)/20:4(5Z,8Z,11Z,14Z)); catalysed by diacylglycerol cholinephosphotransferase (CPT1)
16. LysoPE(20:4(5Z,8Z,11Z,14Z)/0:0) + Adenosine triphosphate + Water => Adenosine diphosphate + Phosphate + LysoPE(20:4(5Z,8Z,11Z,14Z)/0:0); catalysed by Phospholipid-transporting ATPase (DNF2, LEM3, DNF1); in Cell Membrane
17. LysoPE(20:4(5Z,8Z,11Z,14Z)/0:0) => PE(20:4(5Z,8Z,11Z,14Z)/20:4(5Z,8Z,11Z,14Z)); catalysed by Ale1p acyltransferase; in Mitochondrial Inner Membrane
18. PE(20:4(5Z,8Z,11Z,14Z)/20:4(5Z,8Z,11Z,14Z)) + S-Adenosylmethionine => S-Adenosylhomocysteine + PE-NMe(20:4(5Z,8Z,11Z,14Z)/20:4(5Z,8Z,11Z,14Z)) + Hydrogen Ion; catalysed by Phosphatidylethanolamine N-methyltransferase (CHO2); EC 2.1.1.17
19. PE-NMe(20:4(5Z,8Z,11Z,14Z)/20:4(5Z,8Z,11Z,14Z)) + S-Adenosylmethionine => PE-NMe2(20:4(5Z,8Z,11Z,14Z)/20:4(5Z,8Z,11Z,14Z)) + S-Adenosylhomocysteine + Hydrogen Ion; catalysed by Phosphatidyl-N-methylethanolamine N-methyltransferase (OPI3); EC 2.1.1.17,2.1.1.71
20. PE-NMe2(20:4(5Z,8Z,11Z,14Z)/20:4(5Z,8Z,11Z,14Z)) + S-Adenosylmethionine => S-Adenosylhomocysteine + Hydrogen Ion + PC(20:4(5Z,8Z,11Z,14Z)/20:4(5Z,8Z,11Z,14Z)); catalysed by Phosphatidyl-N-methylethanolamine N-methyltransferase (OPI3)

Proteins
Glycerophosphodiester phosphodiesterase GDE1 (GDE1, Q02979); diacylglycerol cholinephosphotransferase (CPT1, P17898); Lysophospholipase NTE1 (NTE1, Q04958); Choline kinase (CKI1, P20485); Choline-phosphate cytidylyltransferase (PCT1, P13259); Phosphatidyl-N-methylethanolamine N-methyltransferase (OPI3, P05375); Phosphatidylethanolamine N-methyltransferase (CHO2, P05374); Phospholipid-transporting ATPase DNF2 (DNF2, Q12675); Phospholipid-transporting ATPase DNF1 (DNF1, P32660); Ale1p acyltransferase; Alkylphosphocholine resistance protein LEM3 (LEM3, P42838)

Metabolites
Adenosine diphosphate; Adenosine triphosphate; CDP-Choline; Choline; Cytidine monophosphate; Cytidine triphosphate; DG(20:4(5Z,8Z,11Z,14Z)/20:4(5Z,8Z,11Z,14Z)/0:0); Glycerol 3-phosphate; Glycerophosphocholine; Hydrogen Ion; Lyso-PI(0:0/20:4(5Z,8Z,11Z,14Z)); Lyso-PI(20:4(5Z,8Z,11Z,14Z)/0:0); Lyso-PS(0:0/20:4(5Z,8Z,11Z,14Z)); Lyso-PS(20:4(5Z,8Z,11Z,14Z)/0:0); LysoPC(20:4(5Z,8Z,11Z,14Z)); LysoPE(20:4(5Z,8Z,11Z,14Z)/0:0); PC(20:4(5Z,8Z,11Z,14Z)/20:4(5Z,8Z,11Z,14Z)); PE(20:4(5Z,8Z,11Z,14Z)/20:4(5Z,8Z,11Z,14Z)); PE-NMe(20:4(5Z,8Z,11Z,14Z)/20:4(5Z,8Z,11Z,14Z)); PE-NMe2(20:4(5Z,8Z,11Z,14Z)/20:4(5Z,8Z,11Z,14Z)); PI(14:0/14:0); PS(20:4(5Z,8Z,11Z,14Z)/20:4(5Z,8Z,11Z,14Z)); Phosphate; Phosphorylcholine; Pyrophosphate; S-Adenosylhomocysteine; S-Adenosylmethionine; Water; a carboxylate

References
PMID 17951629, PMID 9169872, PMID 24374639, PMID 16847258, PMID 9169873, PMID 14562106, PMID 14562095, PMID 9169875, PMID 2536698, PMID 9169871

Pathway: Lysolipid Incorporation into ER PC(20:4(5Z,8Z,11Z,14Z)/20:4(5Z,8Z,11Z,14Z)) (SMP0002520, PW002790)